AGORA2 Bacillus atrophaeus Detrick 1: Alanine and aspartate metabolism
Organism: Bacillus atrophaeus Detrick 1
14 reactions and 24 genes.

- L-alanine + glyoxylate -> Glycine + Pyruvate in the cytosol. Alanine glyoxylate aminotransferase (irreversible) (EC 2.6.1.44), encoded by BATRDET1_RS14810 and BATRDET1_RS14810. MetaNetX MNXR574.
- 2-methyl-3-oxopropanoate + L-alanine <-> (S)-3-aminoisobutyric acid + Pyruvate in the cytosol. ala-L[c]:3-oxopropanoate aminotransferase (EC 2.6.1.18), encoded by WP_003327785.1. MetaNetX MNXR6030.
- L-alanine + H2O + NAD+ -> H+ + NADH + Ammonium + Pyruvate in the cytosol. L-alanine dehydrogenase (EC 1.4.1.1), encoded by 720556.3.3050.peg.
- L-alanine <-> D-alanine in the cytosol. Alanine Racemase (EC 5.1.1.1), encoded by 720556.3.27.peg or 720556.3.4236.peg. Rhea 20252; KEGG R00401; MetaNetX MNXR95693.
- 2 D-alanine + ATP -> ADP + D-Alanyl-D-alanine + H+ + phosphate in the cytosol. D-alanine--D-alanine ligase (EC 6.3.2.4), no gene assigned. MetaNetX MNXR614.
- D-alanine + FAD + H2O -> FADH2 + Ammonium + Pyruvate in the cytosol. D-Amino acid dehydrogenase (EC 1.4.99.1), encoded by BATRDET1_RS14875 or BATRDET1_RS01170. MetaNetX MNXR82105.
- 4-hydroxy-2-oxoglutarate(2-) + D-aspartate <-> erythro-4-hydroxy-L-glutamate(1-) + Oxaloacetate in the cytosol. D-Aspartate:2-oxoglutarate aminotransferase, encoded by WP_003327785.1.
- 2-Oxoglutarate + L-aspartate <-> L-glutamate + Oxaloacetate in the cytosol. Aspartate Transaminase (EC 2.6.1.1), encoded by 720556.3.101.peg or 720556.3.1069.peg or 720556.3.1070.peg or 720556.3.2193.peg or 720556.3.2795.peg or 720556.3.2849.peg or 720556.3.3908.peg or 720556.3.81.peg. Rhea 21827; KEGG R00355; MetaNetX MNXR96079.
- N-acetyl-L-aspartate(2-) + H2O -> Acetate + L-aspartate in the cytosol. N-Acetyl-L-Aspartate Amidohydrolase (EC 3.5.1.15), encoded by BATRDET1_RS14410. MetaNetX MNXR101806.
- L-aspartate + ATP + L-citrulline -> AMP + N(omega)-(L-Arginino)succinate + H+ + Diphosphate in the cytosol. Argininosuccinate Synthase (EC 6.3.4.5), encoded by 720556.3.2091_23.peg. Rhea 10935; KEGG R01954; MetaNetX MNXR95949.
- N(omega)-(L-Arginino)succinate <-> L-arginine + Fumarate in the cytosol. Argininosuccinate Lyase (EC 4.3.2.1), encoded by 720556.3.2092_26.peg or 720556.3.843_25.peg. Rhea 24023; KEGG R01086; MetaNetX MNXR95948.
- L-aspartate + ATP + L-glutamine + H2O -> AMP + L-asparagine + L-glutamate + H+ + Diphosphate in the cytosol. Asparagine Synthase (Glutamine-Hydrolysing) (EC 6.3.5.4), encoded by 720556.3.1057_14.peg or 720556.3.1961_12.peg. Rhea 12231; KEGG R00578; MetaNetX MNXR96059.
- L-asparagine + H2O -> L-aspartate + Ammonium in the cytosol. L-Asparagine Amidohydrolase / Cyanoamino Acid Metabolism / Nitrogen Metabolism Ec:3.5.1.1 Ec:3.5.1.38, encoded by 720556.3.2382_15.peg. MetaNetX MNXR81754.
- L-aspartate -> Fumarate + Ammonium in the cytosol. L-aspartase (EC 4.3.1.1), encoded by aspA or BATRDET1_RS11305. Rhea 16604; KEGG R00490; MetaNetX MNXR96099.

Genes: BATRDET1_RS14810, 720556.3.3050.peg, 720556.3.27.peg, 720556.3.4236.peg, 720556.3.2092_26.peg, 720556.3.843_25.peg, 720556.3.2091_23.peg, 720556.3.1057_14.peg, 720556.3.1961_12.peg, aspA, BATRDET1_RS11305, 720556.3.101.peg, 720556.3.1069.peg, 720556.3.1070.peg, 720556.3.2193.peg, 720556.3.2795.peg, 720556.3.2849.peg, 720556.3.3908.peg, 720556.3.81.peg, BATRDET1_RS14875, BATRDET1_RS01170, WP_003327785.1, BATRDET1_RS14410, 720556.3.2382_15.peg